Reactions with no subsystem in Escherichia coli O104:H4 str. 2009EL-2050 (genome 1134782.3) (part 1 of 4)
Subsystem of BiGGr 1134782_3, a genome-scale metabolic model of Escherichia coli O104:H4 str. 2009EL-2050 (genome 1134782.3). It holds 579 reactions and 253 genes.

1. Glycogen synthase (ADPGlc)
   ADP alpha-D-glucoside(2-) → ADP(3-) + Glycogen + hydron  (cytosol)
   Genes: DHOJBIPI_00380

2. Glycogen phosphorylase
   Glycogen + phosphate → D-glucopyranose 1-phosphate(2-)  (cytosol)
   Genes: DHOJBIPI_00381 or DHOJBIPI_00394

3. Maltodextrin phosphorylase (maltoheptaose)
   Maltoheptaose + phosphate ⇌ D-glucopyranose 1-phosphate(2-) + Maltohexaose  (cytosol)
   Genes: DHOJBIPI_00394

4. Maltodextrin phosphorylase (maltohexaose)
   Maltohexaose + phosphate ⇌ D-glucopyranose 1-phosphate(2-) + Maltopentaose  (cytosol)
   Genes: DHOJBIPI_00394

5. Maltodextrin glucosidase (maltopentaose)
   H2O + Maltopentaose → D-glucopyranose + Maltotetraose  (cytosol)
   Genes: DHOJBIPI_03898

6. Maltodextrin glucosidase (maltotetraose)
   H2O + Maltotetraose → D-glucopyranose + Maltotriose  (cytosol)
   Genes: DHOJBIPI_03898

7. Maltodextrin glucosidase (maltotriose)
   H2O + Maltotriose → D-glucopyranose + maltose  (cytosol)
   Genes: DHOJBIPI_03898

8. Amylomaltase (maltopentaose)
   maltose + Maltopentaose → D-glucopyranose + Maltohexaose  (cytosol)
   Genes: DHOJBIPI_00395

9. Maltodextrin glucosidase (maltohexaose)
   H2O + Maltohexaose → D-glucopyranose + Maltopentaose  (cytosol)
   Genes: DHOJBIPI_03898

10. Maltodextrin phosphorylase (maltopentaose)
   Maltopentaose + phosphate ⇌ D-glucopyranose 1-phosphate(2-) + Maltotetraose  (cytosol)
   Genes: DHOJBIPI_00394

11. Amylomaltase (maltotetraose)
   maltose + Maltotetraose → D-glucopyranose + Maltopentaose  (cytosol)
   Genes: DHOJBIPI_00395

12. Amylomaltase (maltohexaose)
   maltose + Maltohexaose → D-glucopyranose + Maltoheptaose  (cytosol)
   Genes: DHOJBIPI_00395

13. Maltodextrin glucosidase (maltoheptaose)
   H2O + Maltoheptaose → D-glucopyranose + Maltohexaose  (cytosol)
   Genes: DHOJBIPI_03898

14. Amylomaltase (maltotriose)
   maltose + Maltotriose → D-glucopyranose + Maltotetraose  (cytosol)
   Genes: DHOJBIPI_00395

15. 1,4-alpha-glucan branching enzyme (glycogen -> bglycogen)
   Glycogen → Branching glycogen  (cytosol)
   Genes: DHOJBIPI_00377

16. Glycogen phosphorylase
   Branching glycogen + phosphate → D-glucopyranose 1-phosphate(2-)  (cytosol)
   Genes: DHOJBIPI_00394 or DHOJBIPI_00381

17. 1,4-alpha-glucan branching enzyme (glycogen -> bglycogen)
   Branching glycogen → Glycogen  (cytosol)
   Genes: DHOJBIPI_00378

18. Biomass reaction
   0.000223 (6R)-10-formyltetrahydrofolate(2-) [cytosol] + 0.000223 2-demethylmenaquinol-8 [cytosol] + 2.5e-05 di-mu-sulfido-diiron(2+) [cytosol] + 0.000248 tetra-mu3-sulfido-tetrairon(2+) [cytosol] + 0.000223 5-Methyltetrahydrofolate [cytosol] + 0.000279 acetyl-CoA(4-) [cytosol] + 0.000223 cobamamide [cytosol] + 0.499149 L-alanine [cytosol] + 0.000223 (S)-S-adenosyl-L-methionine [cytosol] + 0.28742 L-argininium(1+) [cytosol] + 0.234232 L-asparagine [cytosol] + 0.234232 L-aspartate(1-) [cytosol] + 75.5522 ATP(4-) [cytosol] + 2e-06 biotinate [cytosol] + 0.004952 calcium(2+) [cytosol] + 0.000223 chorismate(2-) [cytosol] + 0.004952 chloride [cytosol] + 0.002944 Cardiolipin (tetrahexadecanoyl, n-C16:0) [periplasm] + 0.00229 Cardiolipin (tetrahexadec-9-enoyl, n-C16:1) [periplasm] + 0.00118 Cardiolipin (tetraoctadec-11-enoyl, n-C18:1) [periplasm] + 0.000168 coenzyme A(4-) [cytosol] + 2.4e-05 cobalt(2+) [cytosol] + 0.008151 Core oligosaccharide lipid A [extracellular space] + 0.129799 CTP(4-) [cytosol] + 0.000674 copper(2+) [cytosol] + 0.088988 L-cysteine zwitterion [cytosol] + 0.024805 dATP(4-) [cytosol] + 0.025612 dCTP(4-) [cytosol] + 0.025612 dGTP(4-) [cytosol] + 0.024805 dTTP(4-) [cytosol] + 0.000223 enterobactin [cytosol] + 0.000223 FAD [cytosol] + 0.006388 iron(2+) [cytosol] + 0.007428 iron(3+) [cytosol] + 0.255712 L-glutamine [cytosol] + 0.255712 L-glutamate(1-) [cytosol] + 0.595297 glycine [cytosol] + 0.154187 Glycogen [cytosol] + 0.000223 glutathionate(1-) [cytosol] + 0.209121 GTP(4-) [cytosol] + 70.0288 H2O [cytosol] + 0.000223 ferroheme o(2-) [cytosol] + 0.092056 L-histidine zwitterion [cytosol] + 0.282306 L-isoleucine zwitterion [cytosol] + 0.18569 potassium(1+) [cytosol] + 0.437778 L-leucine zwitterion [cytosol] + 3e-06 Lipoate (protein bound) [cytosol] + 0.333448 L-lysinium(1+) [cytosol] + 3.1e-05 malonyl-CoA(5-) [cytosol] + 0.149336 L-methionine [cytosol] + 0.008253 magnesium(2+) [cytosol] + 0.000223 (6R)-5,10-methylenetetrahydrofolate(2-) [cytosol] + 0.000658 manganese(2+) [cytosol] + 7e-06 molybdate [cytosol] + 7e-06 Molybdopterin cytosine dinucleotide [cytosol] + 7e-06 Molybdopterin guanine dinucleotide [cytosol] + 0.000223 menaquinol-8 [cytosol] + 0.001345 Two linked disacharide tripeptide murein units (uncrosslinked, middle of chain) [periplasm] + 0.000605 Two disacharide linked murein units, tripeptide crosslinked tetrapeptide (A2pm->D-ala) (middle of chain) [periplasm] + 0.005381 Two linked disacharide tetrapeptide murein units (uncrosslinked, middle of chain) [periplasm] + 0.005448 Two disacharide linked murein units, tetrapeptide corsslinked tetrapeptide (A2pm->D-ala) (middle of chain) [periplasm] + 0.000673 Three disacharide linked murein units (tetrapeptide crosslinked tetrapeptide (A2pm->D-ala) & tetrapeptide corsslinked tetrapeptide (A2pm->D-ala)) (middle of chain) [periplasm] + 0.001787 NAD(1-) [cytosol] + 4.5e-05 NADH(2-) [cytosol] + 0.000112 NADP(3-) [cytosol] + 0.000335 NADPH(4-) [cytosol] + 0.012379 ammonium [cytosol] + 0.000307 nickel(2+) [cytosol] + 0.044164 1,2-dihexadecanoyl-sn-glycero-3-phosphoethanolamine zwitterion [periplasm] + 0.03435 Phosphatidylethanolamine (dihexadec-9enoyl, n-C16:1) [periplasm] + 0.017704 Phosphatidylethanolamine (dioctadec-11-enoyl, n-C18:1) [periplasm] + 0.010599 Phosphatidylglycerol (dihexadecanoyl, n-C16:0) [periplasm] + 0.008244 Phosphatidylglycerol (dihexadec-9-enoyl, n-C16:1) [periplasm] + 0.004249 Phosphatidylglycerol (dioctadec-11-enoyl, n-C18:1) [periplasm] + 0.180021 L-phenylalanine zwitterion [cytosol] + 0.000223 ferroheme b(2-) [cytosol] + 0.214798 L-proline [cytosol] + 0.03327 1,4-butanediammonium [cytosol] + 0.000223 pyridoxal 5'-phosphate(2-) [cytosol] + 0.000223 ubiquinol-8 [cytosol] + 0.000223 riboflavin [cytosol] + 0.209684 L-serine [cytosol] + 0.000223 siroheme(8-) [cytosol] + 0.004126 sulfate [cytosol] + 0.006744 spermidine(3+) [cytosol] + 9.8e-05 succinyl-CoA(5-) [cytosol] + 0.000223 (6S)-5,6,7,8-tetrahydrofolate(2-) [cytosol] + 0.000223 thiamine(1+) diphosphate(3-) [cytosol] + 0.246506 L-threonine zwitterion [cytosol] + 0.055234 L-tryptophan zwitterion [cytosol] + 0.133993 L-tyrosine [cytosol] + 5.5e-05 ditrans,polycis-undecaprenyl diphosphate(3-) [cytosol] + 0.140101 UTP(4-) [cytosol] + 0.411184 L-valine zwitterion [cytosol] + 0.000324 zinc(2+) [cytosol] → 75.3772 ADP(3-) [cytosol] + 75.3772 hydron [cytosol] + 75.3732 phosphate [cytosol] + 0.749831 diphosphate(3-) [cytosol]

19. Ribonucleoside-diphosphate reductase (ADP)
   ADP(3-) + Reduced thioredoxin → dADP(3-) + H2O + Oxidized thioredoxin  (cytosol)
   Genes: (DHOJBIPI_01310 and DHOJBIPI_01655 and DHOJBIPI_01654) or (DHOJBIPI_04995 and DHOJBIPI_01655 and DHOJBIPI_01654)

20. Thioredoxin reductase (NADPH)
   hydron + NADPH(4-) + Oxidized thioredoxin → NADP(3-) + Reduced thioredoxin  (cytosol)
   Genes: (DHOJBIPI_03371 and DHOJBIPI_04995) or (DHOJBIPI_01310 and DHOJBIPI_03371)

21. Ribonucleoside-diphosphate reductase (CDP)
   CDP(3-) + Reduced thioredoxin → dCDP(3-) + H2O + Oxidized thioredoxin  (cytosol)
   Genes: (DHOJBIPI_04995 and DHOJBIPI_01655 and DHOJBIPI_01654) or (DHOJBIPI_01310 and DHOJBIPI_01655 and DHOJBIPI_01654)

22. Ribonucleoside-diphosphate reductase (UDP)
   Reduced thioredoxin + UDP(3-) → dUDP(3-) + H2O + Oxidized thioredoxin  (cytosol)
   Genes: (DHOJBIPI_04995 and DHOJBIPI_01655 and DHOJBIPI_01654) or (DHOJBIPI_01655 and DHOJBIPI_01654 and DHOJBIPI_01310)

23. Phosphoadenylyl-sulfate reductase (thioredoxin)
   3'-phosphonato-5'-adenylyl sulfate(4-) + Reduced thioredoxin → 2 hydron + adenosine 3',5'-bismonophosphate(4-) + sulfite + Oxidized thioredoxin  (cytosol)
   Genes: (DHOJBIPI_01310 and DHOJBIPI_01142) or (DHOJBIPI_04995 and DHOJBIPI_01142)

24. FMN adenylyltransferase
   ATP(4-) + FMN + hydron → FAD + diphosphate(3-)  (cytosol)
   Genes: DHOJBIPI_04270

25. Glutamyl-tRNA reductase
   L-Glutamyl-tRNA(Glu) + hydron + NADPH(4-) → (S)-4-amino-5-oxopentanoic acid + NADP(3-) + TRNA (Glu)  (cytosol)
   Genes: DHOJBIPI_02911

26. Glutamyl-tRNA synthetase
   ATP(4-) + L-glutamate(1-) + TRNA (Glu) → adenosine 5'-monophosphate(2-) + L-Glutamyl-tRNA(Glu) + diphosphate(3-)  (cytosol)
   Genes: DHOJBIPI_01489

27. glutamate dehydrogenase (NADP)
   L-glutamate(1-) + H2O + NADP(3-) ⇌ 2-oxoglutarate(2-) + hydron + NADPH(4-) + ammonium  (cytosol)
   Genes: DHOJBIPI_02225 or (DHOJBIPI_00581 and DHOJBIPI_00582)

28. Beta-ketoacyl-ACP synthase
   Acetyl-ACP + hydron + Malonyl-[acyl-carrier protein] → Acyl carrier protein + Acetoacetyl-ACP + CO2  (cytosol)
   Genes: DHOJBIPI_01570 or DHOJBIPI_03006

29. Acyl-[acyl-carrier-protein] synthetase (n-C14:0)
   Acyl carrier protein + ATP(4-) + tetradecanoate → adenosine 5'-monophosphate(2-) + Myristoyl-ACP (n-C14:0ACP) + diphosphate(3-)  (cytosol)
   Genes: DHOJBIPI_03007 and DHOJBIPI_01067

30. Endotoxin Synthesis (myristoyl transferase)
   KDO(2)-lipid IV(A) with laurate + Myristoyl-ACP (n-C14:0ACP) → Acyl carrier protein + (Kdo)2-lipid A(6-) (E. coli)  (cytosol)
   Genes: DHOJBIPI_02126

31. Malonyl-CoA-ACP transacylase
   Acyl carrier protein + malonyl-CoA(5-) ⇌ coenzyme A(4-) + Malonyl-[acyl-carrier protein]  (cytosol)
   Genes: DHOJBIPI_03007 and DHOJBIPI_03009

32. Malonyl-ACP decarboxylase
   hydron + Malonyl-[acyl-carrier protein] → Acetyl-ACP + CO2  (cytosol)
   Genes: DHOJBIPI_01570

33. Acetyl-CoA ACP transacylase
   Acyl carrier protein + acetyl-CoA(4-) ⇌ Acetyl-ACP + coenzyme A(4-)  (cytosol)
   Genes: DHOJBIPI_03007 and DHOJBIPI_03010

34. Acyl-carrier protein synthase
   Apoprotein + coenzyme A(4-) → Acyl carrier protein + hydron + adenosine 3',5'-bismonophosphate(4-)  (cytosol)
   Genes: DHOJBIPI_01329 or DHOJBIPI_00336

35. Acyl-[acyl-carrier-protein] synthetase  (n-C14:1)
   Acyl carrier protein + ATP(4-) + myristoleate → adenosine 5'-monophosphate(2-) + diphosphate(3-) + Cis-tetradec-7-enoyl-[acyl-carrier protein] (n-C14:1)  (cytosol)
   Genes: DHOJBIPI_03007 and DHOJBIPI_01067

36. 3-oxoacyl-[acyl-carrier-protein] synthase (n-C16:1)
   hydron + Malonyl-[acyl-carrier protein] + Cis-tetradec-7-enoyl-[acyl-carrier protein] (n-C14:1) → 3-oxo-cis-palm-9-eoyl-[acyl-carrier protein] + Acyl carrier protein + CO2  (cytosol)
   Genes: DHOJBIPI_01570

37. 3-oxoacyl-[acyl-carrier-protein] reductase (n-C16:1)
   3-oxo-cis-palm-9-eoyl-[acyl-carrier protein] + hydron + NADPH(4-) → (R)-3-hydroxy-cis-palm-9-eoyl-[acyl-carrier protein] + NADP(3-)  (cytosol)
   Genes: DHOJBIPI_03008

38. 3-hydroxyacyl-[acyl-carrier-protein] dehydratase (n-C16:1)
   (R)-3-hydroxy-cis-palm-9-eoyl-[acyl-carrier protein] → H2O + Trans-3-cis-9-palmitoleoyl-[acyl-carrier protein]  (cytosol)
   Genes: DHOJBIPI_03304 or DHOJBIPI_04120

39. Enoyl-[acyl-carrier-protein] reductase (NADH) (n-C16:1)
   hydron + NADH(2-) + Trans-3-cis-9-palmitoleoyl-[acyl-carrier protein] → Cis-hexadec-9-enoyl-[acyl-carrier protein] (n-C16:1) + NAD(1-)  (cytosol)
   Genes: DHOJBIPI_02768

40. Endotoxin Synthesis (palmitoleoyl ACP)
   Cis-hexadec-9-enoyl-[acyl-carrier protein] (n-C16:1) + (KDO)2-lipid IVA(6-) → Acyl carrier protein + KDO(2)-lipid IV(A) with palmitoleoyl  (cytosol)
   Genes: DHOJBIPI_01509

41. Acyl-[acyl-carrier-protein] synthetase  (n-C16:0)
   Acyl carrier protein + ATP(4-) + hexadecanoate → adenosine 5'-monophosphate(2-) + Palmitoyl-ACP (n-C16:0ACP) + diphosphate(3-)  (cytosol)
   Genes: DHOJBIPI_03007 and DHOJBIPI_01067

42. Glycerol-3-phosphate acyltransferase (C16:0)
   sn-glycerol 3-phosphate(2-) + Palmitoyl-ACP (n-C16:0ACP) → 1-palmitoyl-sn-glycerol 3-phosphate(2-) + Acyl carrier protein  (cytosol)
   Genes: DHOJBIPI_03007 and DHOJBIPI_04716

43. 1-hexadecanoyl-sn-glycerol 3-phosphate O-acyltransferase (n-C16:0)
   1-palmitoyl-sn-glycerol 3-phosphate(2-) + Palmitoyl-ACP (n-C16:0ACP) → Acyl carrier protein + 1,2-dihexadecanoyl-sn-glycerol-3-phosphate(2-)  (cytosol)
   Genes: DHOJBIPI_00774

44. Acyl-[acyl-carrier-protein] synthetase  (n-C16:1)
   Acyl carrier protein + ATP(4-) + palmitoleate → adenosine 5'-monophosphate(2-) + Cis-hexadec-9-enoyl-[acyl-carrier protein] (n-C16:1) + diphosphate(3-)  (cytosol)
   Genes: DHOJBIPI_01067 and DHOJBIPI_03007

45. 3-oxoacyl-[acyl-carrier-protein] synthase (n-C18:1)
   hydron + Cis-hexadec-9-enoyl-[acyl-carrier protein] (n-C16:1) + Malonyl-[acyl-carrier protein] → 3-oxo-cis-vacc-11-enoyl-[acyl-carrier protein] + Acyl carrier protein + CO2  (cytosol)
   Genes: DHOJBIPI_03006

46. 3-oxoacyl-[acyl-carrier-protein] reductase (n-C18:1)
   3-oxo-cis-vacc-11-enoyl-[acyl-carrier protein] + hydron + NADPH(4-) → (R)-3-hydroxy-cis-vacc-11-enoyl-[acyl-carrier protein] + NADP(3-)  (cytosol)
   Genes: DHOJBIPI_03008

47. 3-hydroxyacyl-[acyl-carrier-protein] dehydratase (n-C18:1)
   (R)-3-hydroxy-cis-vacc-11-enoyl-[acyl-carrier protein] → H2O + Trans-3-cis-11-vacceoyl-[acyl-carrier protein]  (cytosol)
   Genes: DHOJBIPI_03304 or DHOJBIPI_04120

48. Enoyl-[acyl-carrier-protein] reductase (NADH) (n-C18:1)
   hydron + NADH(2-) + Trans-3-cis-11-vacceoyl-[acyl-carrier protein] → NAD(1-) + Cis-octadec-11-enoyl-[acyl-carrier protein] (n-C18:1)  (cytosol)
   Genes: DHOJBIPI_02768

49. Glycerol-3-phosphate acyltransferase (C18:1)
   sn-glycerol 3-phosphate(2-) + Cis-octadec-11-enoyl-[acyl-carrier protein] (n-C18:1) → 1-octadec-11-enoyl-sn-glycerol 3-phosphate + Acyl carrier protein  (cytosol)
   Genes: DHOJBIPI_03007 and DHOJBIPI_04716

50. 1-octadec-7-enoyl-sn-glycerol 3-phosphate O-acyltransferase (n-C18:1)
   1-octadec-11-enoyl-sn-glycerol 3-phosphate + Cis-octadec-11-enoyl-[acyl-carrier protein] (n-C18:1) → Acyl carrier protein + 1,2-dioctadec-11-enoyl-sn-glycerol 3-phosphate  (cytosol)
   Genes: DHOJBIPI_00774

51. UDP-N-acetylglucosamine acyltransferase
   (R)-3-Hydroxytetradecanoyl-[acyl-carrier protein] + UDP-N-acetyl-alpha-D-glucosamine(2-) ⇌ Acyl carrier protein + UDP-3-O-[(3R)-3-hydroxytetradecanoyl]-N-acetylglucosamine(2-)  (cytosol)
   Genes: DHOJBIPI_03007 and DHOJBIPI_04119

52. Acyl-[acyl-carrier-protein] synthetase  (n-C18:1)
   Acyl carrier protein + ATP(4-) + oleate → adenosine 5'-monophosphate(2-) + Cis-octadec-11-enoyl-[acyl-carrier protein] (n-C18:1) + diphosphate(3-)  (cytosol)
   Genes: DHOJBIPI_03007 and DHOJBIPI_01067

53. Acyl-(acyl carrier protein):phosphate acyltransferase (C18:1)
   hydron + Cis-octadec-11-enoyl-[acyl-carrier protein] (n-C18:1) + phosphate → Acyl carrier protein + Octadecanoyl-phosphate (n-C18:1)  (cytosol)
   Genes: DHOJBIPI_03007 and DHOJBIPI_03011

54. Acyl-[acyl-carrier-protein] synthetase  (n-C10:0)
   Acyl carrier protein + ATP(4-) + decanoate → adenosine 5'-monophosphate(2-) + Decanoyl-ACP (n-C10:0ACP) + diphosphate(3-)  (cytosol)
   Genes: DHOJBIPI_03007 and DHOJBIPI_01067

55. 3-oxoacyl-[acyl-carrier-protein] synthase (n-C12:0)
   Decanoyl-ACP (n-C10:0ACP) + hydron + Malonyl-[acyl-carrier protein] → 3-Oxododecanoyl-[acyl-carrier protein] + Acyl carrier protein + CO2  (cytosol)
   Genes: DHOJBIPI_03006 or DHOJBIPI_01570

56. 3-oxoacyl-[acyl-carrier-protein] reductase (n-C12:0)
   3-Oxododecanoyl-[acyl-carrier protein] + hydron + NADPH(4-) ⇌ (R)-3-Hydroxydodecanoyl-[acyl-carrier protein] + NADP(3-)  (cytosol)
   Genes: DHOJBIPI_03008

57. 3-hydroxyacyl-[acyl-carrier-protein] dehydratase (n-C12:0)
   (R)-3-Hydroxydodecanoyl-[acyl-carrier protein] → H2O + Trans-Dodec-2-enoyl-[acyl-carrier protein]  (cytosol)
   Genes: DHOJBIPI_04120 or DHOJBIPI_03304

58. Enoyl-[acyl-carrier-protein] reductase (NADPH) (n-C12:0)
   hydron + NADPH(4-) + Trans-Dodec-2-enoyl-[acyl-carrier protein] → Dodecanoyl-ACP (n-C12:0ACP) + NADP(3-)  (cytosol)
   Genes: DHOJBIPI_02768

59. Endotoxin Synthesis (lauroyl transferase)
   Dodecanoyl-ACP (n-C12:0ACP) + (KDO)2-lipid IVA(6-) → Acyl carrier protein + KDO(2)-lipid IV(A) with laurate  (cytosol)
   Genes: DHOJBIPI_03046

60. Acyl-[acyl-carrier-protein] synthetase  (n-C8:0)
   Acyl carrier protein + ATP(4-) + octanoate → adenosine 5'-monophosphate(2-) + Octanoyl-ACP (n-C8:0ACP) + diphosphate(3-)  (cytosol)
   Genes: DHOJBIPI_03007 and DHOJBIPI_01067

61. 3-oxoacyl-[acyl-carrier-protein] synthase (n-C10:0)
   hydron + Malonyl-[acyl-carrier protein] + Octanoyl-ACP (n-C8:0ACP) → 3-Oxodecanoyl-[acyl-carrier protein] + Acyl carrier protein + CO2  (cytosol)
   Genes: DHOJBIPI_01570 or DHOJBIPI_03006

62. 3-oxoacyl-[acyl-carrier-protein] reductase (n-C10:0)
   3-Oxodecanoyl-[acyl-carrier protein] + hydron + NADPH(4-) ⇌ (R)-3-Hydroxydecanoyl-[acyl-carrier protein] + NADP(3-)  (cytosol)
   Genes: DHOJBIPI_03008

63. 3-hydroxyacyl-[acyl-carrier-protein] dehydratase (n-C10:0)
   (R)-3-Hydroxydecanoyl-[acyl-carrier protein] → H2O + Trans-Dec-2-enoyl-[acyl-carrier protein]  (cytosol)
   Genes: DHOJBIPI_03304 or DHOJBIPI_04120

64. Trans-2-decenoyl-ACP isomerase
   Trans-Dec-2-enoyl-[acyl-carrier protein] ⇌ Cis-dec-3-enoyl-[acyl-carrier protein] (n-C10:1)  (cytosol)
   Genes: DHOJBIPI_03304

65. 3-oxoacyl-[acyl-carrier-protein] synthase (n-C12:1)
   Cis-dec-3-enoyl-[acyl-carrier protein] (n-C10:1) + hydron + Malonyl-[acyl-carrier protein] → 3-oxo-cis-dodec-5-enoyl-[acyl-carrier protein] + Acyl carrier protein + CO2  (cytosol)
   Genes: DHOJBIPI_01570

66. 3-oxoacyl-[acyl-carrier-protein] reductase (n-C12:1)
   3-oxo-cis-dodec-5-enoyl-[acyl-carrier protein] + hydron + NADPH(4-) → (R)-3-hydroxy-cis-dodec-5-enoyl-[acyl-carrier protein] + NADP(3-)  (cytosol)
   Genes: DHOJBIPI_03008

67. 3-hydroxyacyl-[acyl-carrier-protein] dehydratase (n-C12:1)
   (R)-3-hydroxy-cis-dodec-5-enoyl-[acyl-carrier protein] → H2O + Trans-3-cis-5-dodecenoyl-[acyl-carrier protein]  (cytosol)
   Genes: DHOJBIPI_03304 or DHOJBIPI_04120

68. Enoyl-[acyl-carrier-protein] reductase (NADPH) (n-C12:1)
   hydron + NADPH(4-) + Trans-3-cis-5-dodecenoyl-[acyl-carrier protein] → Cis-dodec-5-enoyl-[acyl-carrier protein] (n-C12:1) + NADP(3-)  (cytosol)
   Genes: DHOJBIPI_02768

69. 3-oxoacyl-[acyl-carrier-protein] synthase (n-C14:1)
   Cis-dodec-5-enoyl-[acyl-carrier protein] (n-C12:1) + hydron + Malonyl-[acyl-carrier protein] → 3-oxo-cis-myristol-7-eoyl-[acyl-carrier protein] + Acyl carrier protein + CO2  (cytosol)
   Genes: DHOJBIPI_01570

70. 3-oxoacyl-[acyl-carrier-protein] reductase (n-C14:1)
   3-oxo-cis-myristol-7-eoyl-[acyl-carrier protein] + hydron + NADPH(4-) → (R)-3-hydroxy-cis-myristol-7-eoyl-[acyl-carrier protein] + NADP(3-)  (cytosol)
   Genes: DHOJBIPI_03008

71. 3-hydroxyacyl-[acyl-carrier-protein] dehydratase (n-C14:1)
   (R)-3-hydroxy-cis-myristol-7-eoyl-[acyl-carrier protein] → H2O + Trans-3-cis-7-myristoleoyl-[acyl-carrier protein]  (cytosol)
   Genes: DHOJBIPI_03304 or DHOJBIPI_04120

72. Enoyl-[acyl-carrier-protein] reductase (NADPH) (n-C14:1)
   hydron + NADPH(4-) + Trans-3-cis-7-myristoleoyl-[acyl-carrier protein] → NADP(3-) + Cis-tetradec-7-enoyl-[acyl-carrier protein] (n-C14:1)  (cytosol)
   Genes: DHOJBIPI_02768

73. Glycerol-3-phosphate acyltransferase (C14:1)
   sn-glycerol 3-phosphate(2-) + Cis-tetradec-7-enoyl-[acyl-carrier protein] (n-C14:1) → 1-tetradec-7-enoyl-sn-glycerol 3-phosphate + Acyl carrier protein  (cytosol)
   Genes: DHOJBIPI_03007 and DHOJBIPI_04716

74. 1-tetradec-7-enoyl-sn-glycerol 3-phosphate O-acyltransferase (n-C14:1)
   1-tetradec-7-enoyl-sn-glycerol 3-phosphate + Cis-tetradec-7-enoyl-[acyl-carrier protein] (n-C14:1) → Acyl carrier protein + 1,2-ditetradec-7-enoyl-sn-glycerol 3-phosphate  (cytosol)
   Genes: DHOJBIPI_00774

75. Acyl-[acyl-carrier-protein] synthetase  (n-C18:0)
   Acyl carrier protein + ATP(4-) + octadecanoate → adenosine 5'-monophosphate(2-) + Octadecanoyl-ACP (n-C18:0ACP) + diphosphate(3-)  (cytosol)
   Genes: DHOJBIPI_03007 and DHOJBIPI_01067

76. Glycerol-3-phosphate acyltransferase (C18:0)
   sn-glycerol 3-phosphate(2-) + Octadecanoyl-ACP (n-C18:0ACP) → 1-stearoyl-sn-glycero-3-phosphate(2-) + Acyl carrier protein  (cytosol)
   Genes: DHOJBIPI_03007 and DHOJBIPI_04716

77. 1-octadecanoyl-sn-glycerol 3-phosphate O-acyltransferase (n-C18:0)
   1-stearoyl-sn-glycero-3-phosphate(2-) + Octadecanoyl-ACP (n-C18:0ACP) → Acyl carrier protein + 1,2-dioctadecanoyl-sn-glycerol 3-phosphate  (cytosol)
   Genes: DHOJBIPI_00774

78. Acyl-[acyl-carrier-protein] synthetase  (n-C12:0)
   Acyl carrier protein + ATP(4-) + dodecanoate → adenosine 5'-monophosphate(2-) + Dodecanoyl-ACP (n-C12:0ACP) + diphosphate(3-)  (cytosol)
   Genes: DHOJBIPI_03007 and DHOJBIPI_01067

79. 1-tetradecanoyl-sn-glycerol 3-phosphate O-acyltransferase (n-C12:0)
   1-lauroyl-sn-glycerol 3-phosphate(2-) + Dodecanoyl-ACP (n-C12:0ACP) → Acyl carrier protein + 1,2-didodecanoyl-sn-glycerol 3-phosphate  (cytosol)
   Genes: DHOJBIPI_00774

80. Phosphatidate phosphatase (n-C12:0)
   H2O + 1,2-didodecanoyl-sn-glycerol 3-phosphate → 1,2-dilauroyl-sn-glycerol + phosphate  (cytosol)
   Genes: DHOJBIPI_02779

81. Diacylglycerol kinase (n-C12:0)
   1,2-dilauroyl-sn-glycerol + ATP(4-) → ADP(3-) + hydron + 1,2-didodecanoyl-sn-glycerol 3-phosphate  (cytosol)
   Genes: DHOJBIPI_04715

82. CDP-diacylglycerol synthetase (n-C12:0)
   CTP(4-) + hydron + 1,2-didodecanoyl-sn-glycerol 3-phosphate → CDP-1,2-didodecanoylglycerol + diphosphate(3-)  (cytosol)
   Genes: DHOJBIPI_02681

83. Phosphatidylglycerol synthase (n-C12:0)
   CDP-1,2-didodecanoylglycerol + sn-glycerol 3-phosphate(2-) → cytidine 5'-monophosphate(2-) + hydron + Phosphatidylglycerophosphate (didodecanoyl, n-C12:0)  (cytosol)
   Genes: DHOJBIPI_02005

84. Phosphatidylglycerol phosphate phosphatase (n-C14:0)
   H2O + Phosphatidylglycerophosphate (didodecanoyl, n-C12:0) → Phosphatidylglycerol (didodecanoyl, n-C12:0) + phosphate  (cytosol)
   Genes: DHOJBIPI_03882 or DHOJBIPI_02779

85. Lysophospholipase L2 (acyltransferase, 2-acyl-glycerophosphoglycerol, n-C12:0)
   2-Acyl-sn-glycero-3-phosphoglycerol (n-C12:0) + Phosphatidylglycerol (didodecanoyl, n-C12:0) → Acyl phosphatidylglycerol (n-C12:0) + sn-glycero-3-phosphoglycerol(1-)  (cytosol)
   Genes: DHOJBIPI_04946

86. Lysophospholipase L2 (acyltransferase, 2-acyl-glycerophosphoethanolamine, n-C12:0)
   2-Acyl-sn-glycero-3-phosphoethanolamine (n-C12:0) + Phosphatidylglycerol (didodecanoyl, n-C12:0) → Acyl phosphatidylglycerol (n-C12:0) + glycerophosphatidylethanolamine  (cytosol)
   Genes: DHOJBIPI_04946

87. FAD reductase
   FAD + hydron + NADH(2-) → FADH2(2-) + NAD(1-)  (cytosol)
   Genes: DHOJBIPI_04929

88. Fe(III) reduction
   FADH2(2-) + 2 iron(3+) → FAD + 2 iron(2+) + 2 hydron  (cytosol)
   Genes: DHOJBIPI_04929

89. Sirohydrochlorin ferrochelatase
   iron(2+) + Sirohydrochlorin → 3 hydron + siroheme(8-)  (cytosol)
   Genes: DHOJBIPI_00444

90. FMN reductase
   FMN + hydron + NADPH(4-) → FMNH2(2-) + NADP(3-)  (cytosol)
   Genes: DHOJBIPI_04929 or DHOJBIPI_03321 or (DHOJBIPI_01140 and DHOJBIPI_01141)

91. FMNH2-dependent monooxygenase
   FMNH2(2-) + isethionate + dioxygen → FMN + (Z)-1,2-ethenediol + H2O + hydron + sulfite  (cytosol)
   Genes: DHOJBIPI_03323

92. Acid phosphatase (FMN)
   FMN + H2O → phosphate + riboflavin  (cytosol)
   Genes: DHOJBIPI_04960 or DHOJBIPI_03851 or DHOJBIPI_03415

93. Riboflavin kinase
   ATP(4-) + riboflavin → ADP(3-) + FMN + hydron  (cytosol)
   Genes: DHOJBIPI_04270

94. FMN reductase
   FMN + hydron + NADH(2-) → FMNH2(2-) + NAD(1-)  (cytosol)
   Genes: DHOJBIPI_03321 or DHOJBIPI_04929

95. FMNH2-dependent monooxygenase (ethanesulfonate)
   ethanesulfonate + FMNH2(2-) + dioxygen → acetaldehyde + FMN + H2O + hydron + sulfite  (cytosol)
   Genes: DHOJBIPI_03323

96. 5,10-methylenetetrahydrofolate reductase (NADH)
   2 hydron + (6R)-5,10-methylenetetrahydrofolate(2-) + NADH(2-) → 5-Methyltetrahydrofolate + NAD(1-)  (cytosol)
   Genes: DHOJBIPI_04823

97. Methionine synthase
   5-Methyltetrahydrofolate + L-homocysteine zwitterion → hydron + L-methionine + (6S)-5,6,7,8-tetrahydrofolate(2-)  (cytosol)
   Genes: DHOJBIPI_04744 or DHOJBIPI_04942

98. Beta-ketoacyl-ACP synthase (2)
   acetyl-CoA(4-) + hydron + Malonyl-[acyl-carrier protein] → Acetoacetyl-ACP + CO2 + coenzyme A(4-)  (cytosol)
   Genes: DHOJBIPI_03010

99. 3-oxoacyl-[acyl-carrier-protein] reductase (n-C4:0)
   Acetoacetyl-ACP + hydron + NADPH(4-) ⇌ (3R)-3-Hydroxyacyl-[acyl-carrier protein] + NADP(3-)  (cytosol)
   Genes: DHOJBIPI_03008

100. 3-hydroxyacyl-[acyl-carrier-protein] dehydratase (n-C4:0)
   (3R)-3-Hydroxyacyl-[acyl-carrier protein] → But-2-enoyl-[acyl-carrier protein] + H2O  (cytosol)
   Genes: DHOJBIPI_03304 or DHOJBIPI_04120

101. Enoyl-[acyl-carrier-protein] reductase (NADPH) (n-C4:0)
   But-2-enoyl-[acyl-carrier protein] + hydron + NADPH(4-) → Butyryl-ACP (n-C4:0ACP) + NADP(3-)  (cytosol)
   Genes: DHOJBIPI_02768

102. 3-oxoacyl-[acyl-carrier-protein] synthase (n-C6:0)
   Butyryl-ACP (n-C4:0ACP) + hydron + Malonyl-[acyl-carrier protein] → 3-Oxohexanoyl-[acyl-carrier protein] + Acyl carrier protein + CO2  (cytosol)
   Genes: DHOJBIPI_03006 or DHOJBIPI_01570

103. 3-oxoacyl-[acyl-carrier-protein] reductase (n-C6:0)
   3-Oxohexanoyl-[acyl-carrier protein] + hydron + NADPH(4-) ⇌ (R)-3-Hydroxyhexanoyl-[acyl-carrier protein] + NADP(3-)  (cytosol)
   Genes: DHOJBIPI_03008

104. 3-hydroxyacyl-[acyl-carrier-protein] dehydratase (n-C6:0)
   (R)-3-Hydroxyhexanoyl-[acyl-carrier protein] → H2O + Trans-Hex-2-enoyl-[acyl-carrier protein]  (cytosol)
   Genes: DHOJBIPI_03304 or DHOJBIPI_04120

105. Enoyl-[acyl-carrier-protein] reductase (NADPH) (n-C6:0)
   hydron + NADPH(4-) + Trans-Hex-2-enoyl-[acyl-carrier protein] → Hexanoyl-ACP (n-C6:0ACP) + NADP(3-)  (cytosol)
   Genes: DHOJBIPI_02768

106. 3-oxoacyl-[acyl-carrier-protein] synthase (n-C8:0)
   hydron + Hexanoyl-ACP (n-C6:0ACP) + Malonyl-[acyl-carrier protein] → 3-Oxooctanoyl-[acyl-carrier protein] + Acyl carrier protein + CO2  (cytosol)
   Genes: DHOJBIPI_01570 or DHOJBIPI_03006

107. 3-oxoacyl-[acyl-carrier-protein] reductase (n-C8:0)
   3-Oxooctanoyl-[acyl-carrier protein] + hydron + NADPH(4-) ⇌ (R)-3-Hydroxyoctanoyl-[acyl-carrier protein] + NADP(3-)  (cytosol)
   Genes: DHOJBIPI_03008

108. 3-hydroxyacyl-[acyl-carrier-protein] dehydratase (n-C8:0)
   (R)-3-Hydroxyoctanoyl-[acyl-carrier protein] → H2O + Trans-Oct-2-enoyl-[acyl-carrier protein]  (cytosol)
   Genes: DHOJBIPI_03304 or DHOJBIPI_04120

109. Enoyl-[acyl-carrier-protein] reductase (NADPH) (n-C8:0)
   hydron + NADPH(4-) + Trans-Oct-2-enoyl-[acyl-carrier protein] → NADP(3-) + Octanoyl-ACP (n-C8:0ACP)  (cytosol)
   Genes: DHOJBIPI_02768

110. Fatty-acyl-ACP hydrolase
   H2O + Octanoyl-ACP (n-C8:0ACP) → Acyl carrier protein + hydron + octanoate  (cytosol)
   Genes: DHOJBIPI_03897

111. CDP-diacylglycerol synthetase (n-C16:1)
   CTP(4-) + hydron + 1,2-dihexadec-9-enoyl-sn-glycerol 3-phosphate → CDP-1,2-dihexadec-9-enoylglycerol + diphosphate(3-)  (cytosol)
   Genes: DHOJBIPI_04125

112. CDP-Diacylglycerol pyrophostatase (n-C16:1)
   CDP-1,2-dihexadec-9-enoylglycerol + H2O → cytidine 5'-monophosphate(2-) + 2 hydron + 1,2-dihexadec-9-enoyl-sn-glycerol 3-phosphate  (cytosol)
   Genes: DHOJBIPI_04851

113. Phosphatidate phosphatase (n-C16:1)
   H2O + 1,2-dihexadec-9-enoyl-sn-glycerol 3-phosphate → 1,2-di-palmitoleoyl-2-sn-glycerol + phosphate  (cytosol)
   Genes: DHOJBIPI_02779

114. Diacylglycerol kinase (n-C16:1)
   1,2-di-palmitoleoyl-2-sn-glycerol + ATP(4-) → ADP(3-) + hydron + 1,2-dihexadec-9-enoyl-sn-glycerol 3-phosphate  (cytosol)
   Genes: DHOJBIPI_04715

115. Ribonucleoside-diphosphate reductase (ADP) (glutaredoxin)
   ADP(3-) + Glutaredoxin (reduced) → dADP(3-) + Glutaredoxin (oxidized) + H2O  (cytosol)
   Genes: (DHOJBIPI_01241 and DHOJBIPI_01240 and DHOJBIPI_03036) or (DHOJBIPI_01241 and DHOJBIPI_01240 and DHOJBIPI_00154) or (DHOJBIPI_03410 and DHOJBIPI_01241 and DHOJBIPI_01240) or (DHOJBIPI_01241 and DHOJBIPI_01240 and DHOJBIPI_02383)

116. Glutaredoxin reductase
   Glutaredoxin (oxidized) + 2 glutathionate(1-) → Glutaredoxin (reduced) + glutathione disulfide(2-)  (cytosol)
   Genes: DHOJBIPI_03036 or DHOJBIPI_00154 or DHOJBIPI_02383 or DHOJBIPI_03410

117. Ribonucleoside-diphosphate reductase (CDP) (glutaredoxin)
   CDP(3-) + Glutaredoxin (reduced) → dCDP(3-) + Glutaredoxin (oxidized) + H2O  (cytosol)
   Genes: (DHOJBIPI_03410 and DHOJBIPI_01241 and DHOJBIPI_01240) or (DHOJBIPI_01241 and DHOJBIPI_01240 and DHOJBIPI_00154) or (DHOJBIPI_01241 and DHOJBIPI_01240 and DHOJBIPI_03036) or (DHOJBIPI_01241 and DHOJBIPI_01240 and DHOJBIPI_02383)

118. Ribonucleoside-diphosphate reductase (UDP) (glutaredoxin)
   Glutaredoxin (reduced) + UDP(3-) → dUDP(3-) + Glutaredoxin (oxidized) + H2O  (cytosol)
   Genes: (DHOJBIPI_03410 and DHOJBIPI_01241 and DHOJBIPI_01240) or (DHOJBIPI_01241 and DHOJBIPI_01240 and DHOJBIPI_00154) or (DHOJBIPI_01241 and DHOJBIPI_01240 and DHOJBIPI_02383) or (DHOJBIPI_01241 and DHOJBIPI_01240 and DHOJBIPI_03036)

119. Phosphoadenylyl-sulfate reductase (glutaredoxin)
   Glutaredoxin (reduced) + 3'-phosphonato-5'-adenylyl sulfate(4-) → Glutaredoxin (oxidized) + 2 hydron + adenosine 3',5'-bismonophosphate(4-) + sulfite  (cytosol)
   Genes: (DHOJBIPI_00154 and DHOJBIPI_01142) or (DHOJBIPI_03410 and DHOJBIPI_01142) or (DHOJBIPI_03036 and DHOJBIPI_01142) or (DHOJBIPI_02383 and DHOJBIPI_01142)

120. CDP-diacylglycerol synthetase (n-C18:1)
   CTP(4-) + hydron + 1,2-dioctadec-11-enoyl-sn-glycerol 3-phosphate → CDP-1,2-dioctadec-11-enoylglycerol + diphosphate(3-)  (cytosol)
   Genes: DHOJBIPI_04125

121. CDP-Diacylglycerol pyrophostatase (n-C18:1)
   CDP-1,2-dioctadec-11-enoylglycerol + H2O → cytidine 5'-monophosphate(2-) + 2 hydron + 1,2-dioctadec-11-enoyl-sn-glycerol 3-phosphate  (cytosol)
   Genes: DHOJBIPI_04851

122. Phosphatidate phosphatase (n-C18:1)
   H2O + 1,2-dioctadec-11-enoyl-sn-glycerol 3-phosphate → 1,2-di-[(11Z)-octadecenoyl]glycerol + phosphate  (cytosol)
   Genes: DHOJBIPI_02779

123. Diacylglycerol kinase (n-C18:1)
   1,2-di-[(11Z)-octadecenoyl]glycerol + ATP(4-) → ADP(3-) + hydron + 1,2-dioctadec-11-enoyl-sn-glycerol 3-phosphate  (cytosol)
   Genes: DHOJBIPI_04715

124. Enoyl-[acyl-carrier-protein] reductase (NADH) (n-C14:1)
   hydron + NADH(2-) + Trans-3-cis-7-myristoleoyl-[acyl-carrier protein] → NAD(1-) + Cis-tetradec-7-enoyl-[acyl-carrier protein] (n-C14:1)  (cytosol)
   Genes: DHOJBIPI_02768

125. Fatty-acyl-ACP hydrolase
   H2O + Cis-tetradec-7-enoyl-[acyl-carrier protein] (n-C14:1) → Acyl carrier protein + hydron + myristoleate  (cytosol)
   Genes: DHOJBIPI_03897

126. Enoyl-[acyl-carrier-protein] reductase (NADPH) (n-C18:1)
   hydron + NADPH(4-) + Trans-3-cis-11-vacceoyl-[acyl-carrier protein] → NADP(3-) + Cis-octadec-11-enoyl-[acyl-carrier protein] (n-C18:1)  (cytosol)
   Genes: DHOJBIPI_02768

127. 3-oxoacyl-[acyl-carrier-protein] reductase (n-C14:0)
   3-Oxotetradecanoyl-[acyl-carrier protein] + hydron + NADPH(4-) ⇌ (R)-3-Hydroxytetradecanoyl-[acyl-carrier protein] + NADP(3-)  (cytosol)
   Genes: DHOJBIPI_03008

128. UDP-3-O-(3-hydroxymyristoyl)glucosamine acyltransferase
   (R)-3-Hydroxytetradecanoyl-[acyl-carrier protein] + UDP-3-O-[(3R)-3-hydroxytetradecanoyl]-alpha-D-glucosamine(1-) → Acyl carrier protein + hydron + UDP-2,3-bis(3-hydroxytetradecanoyl)glucosamine  (cytosol)
   Genes: DHOJBIPI_04121

129. UDP-sugar hydrolase
   H2O + UDP-2,3-bis(3-hydroxytetradecanoyl)glucosamine → 2 hydron + lipid X(2-) + uridine 5'-monophosphate(2-)  (cytosol)
   Genes: DHOJBIPI_03776

130. CDP-diacylglycerol synthetase (n-C14:0)
   CTP(4-) + hydron + 1,2-dimyrsitoylphosphatidate(2-) → CDP-1,2-ditetradecanoylglycerol + diphosphate(3-)  (cytosol)
   Genes: DHOJBIPI_04125

131. Phosphatidylserine syntase (n-C14:0)
   CDP-1,2-ditetradecanoylglycerol + L-serine → cytidine 5'-monophosphate(2-) + hydron + Phosphatidylserine (ditetradecanoyl, n-C14:0)  (cytosol)
   Genes: DHOJBIPI_01307

132. Phosphatidylserine decarboxylase (n-C14:0)
   hydron + Phosphatidylserine (ditetradecanoyl, n-C14:0) → CO2 + Phosphatidylethanolamine (ditetradecanoyl, n-C14:0)  (cytosol)
   Genes: DHOJBIPI_04548

133. CDP-diacylglycerol synthetase (n-C18:0)
   CTP(4-) + hydron + 1,2-dioctadecanoyl-sn-glycerol 3-phosphate → CDP-1,2-dioctadecanoylglycerol + diphosphate(3-)  (cytosol)
   Genes: DHOJBIPI_04125

134. Phosphatidylglycerol synthase (n-C18:0)
   CDP-1,2-dioctadecanoylglycerol + sn-glycerol 3-phosphate(2-) → cytidine 5'-monophosphate(2-) + hydron + Phosphatidylglycerophosphate (dioctadecanoyl, n-C18:0)  (cytosol)
   Genes: DHOJBIPI_02005

135. Phosphatidylglycerol phosphate phosphatase (n-C18:0)
   H2O + Phosphatidylglycerophosphate (dioctadecanoyl, n-C18:0) → Phosphatidylglycerol (dioctadecanoyl, n-C18:0) + phosphate  (cytosol)
   Genes: DHOJBIPI_03882 or DHOJBIPI_02779

136. Lysophospholipase L2 (acyltransferase, 2-acyl-glycerophosphoglycerol, n-C18:0)
   2-Acyl-sn-glycero-3-phosphoglycerol (n-C18:0) + Phosphatidylglycerol (dioctadecanoyl, n-C18:0) → Acyl phosphatidylglycerol (n-C18:0) + sn-glycero-3-phosphoglycerol(1-)  (cytosol)
   Genes: DHOJBIPI_04946

137. Lysophospholipase L2 (acyltransferase, 2-acyl-glycerophosphoethanolamine, n-C18:0)
   2-octadecanoyl-sn-glycero-3-phosphoethanolamine + Phosphatidylglycerol (dioctadecanoyl, n-C18:0) → Acyl phosphatidylglycerol (n-C18:0) + glycerophosphatidylethanolamine  (cytosol)
   Genes: DHOJBIPI_04946

138. CDP-diacylglycerol synthetase (n-C14:1)
   CTP(4-) + hydron + 1,2-ditetradec-7-enoyl-sn-glycerol 3-phosphate → CDP-1,2-ditetradec-7-enoylglycerol + diphosphate(3-)  (cytosol)
   Genes: DHOJBIPI_04125

139. CDP-Diacylglycerol pyrophostatase (n-C14:1)
   CDP-1,2-ditetradec-7-enoylglycerol + H2O → cytidine 5'-monophosphate(2-) + 2 hydron + 1,2-ditetradec-7-enoyl-sn-glycerol 3-phosphate  (cytosol)
   Genes: DHOJBIPI_04851

140. Phosphatidate phosphatase (n-C14:1)
   H2O + 1,2-ditetradec-7-enoyl-sn-glycerol 3-phosphate → 1,2-di-(7Z-tetradecenoyl)-sn-glycerol + phosphate  (cytosol)
   Genes: DHOJBIPI_02779

141. Diacylglycerol kinase (n-C14:1)
   1,2-di-(7Z-tetradecenoyl)-sn-glycerol + ATP(4-) → ADP(3-) + hydron + 1,2-ditetradec-7-enoyl-sn-glycerol 3-phosphate  (cytosol)
   Genes: DHOJBIPI_04715

142. Enoyl-[acyl-carrier-protein] reductase (NADH) (n-C18:0)
   hydron + NADH(2-) + Trans-octadec-2-enoyl-[acyl-carrier protein] → NAD(1-) + Octadecanoyl-ACP (n-C18:0ACP)  (cytosol)
   Genes: DHOJBIPI_02768

143. Acyl-(acyl carrier protein):phosphate acyltransferase (C18:0)
   hydron + Octadecanoyl-ACP (n-C18:0ACP) + phosphate → Acyl carrier protein + Octadecanoyl-phosphate (n-C18:0)  (cytosol)
   Genes: DHOJBIPI_03007 and DHOJBIPI_03011